Metabolic pathways - Gracilibacillus salinarum (part 5 of 6)
KEGG pathway gsm01100
Organism: Gracilibacillus salinarum (Prokaryotes > Bacteria > Bacilli > Gracilibacillus)
Projected from a reference pathway through KEGG orthologs, so not all of it need apply to this organism.

Further reactions:
  Deoxyadenosine <=> Adenine. Deoxyadenosine + Orthophosphate <=> Adenine + 2-Deoxy-D-ribose 1-phosphate (R02557, EC 2.4.2.1). Catalysed by purine-nucleoside phosphorylase: MUN87_00390; purine-nucleoside phosphorylase: deoD.
  Methanesulfonic acid <=> Sulfite. Methanesulfonic acid + Reduced FMN + Oxygen <=> FMN + Sulfite + H2O + Formaldehyde (R10206, EC 1.14.14.34, 1.14.14.5). Catalysed by FMN reductase: MUN87_15020.
  L-Methionine <=> L-Methionine S-oxide. L-Methionine + Thioredoxin disulfide + H2O <=> L-Methionine S-oxide + Thioredoxin (R02025, EC 1.8.4.14). Catalysed by L-methionine (R)-S-oxide reductase: MUN87_05265.
  Cob(I)yrinate a,c diamide <=> Adenosyl cobyrinate a,c diamide. Cob(I)yrinate a,c diamide + ATP <=> Adenosyl cobyrinate a,c diamide + Triphosphate (R05220, EC 2.5.1.17). Catalysed by cob(I)alamin adenosyltransferase: MUN87_18270.
  1-(5'-Phosphoribosyl)-5-amino-4-imidazolecarboxamide <=> 5-Amino-4-imidazolecarboxyamide. 1-(5'-Phosphoribosyl)-5-amino-4-imidazolecarboxamide + Diphosphate <=> 5-Amino-4-imidazolecarboxyamide + 5-Phospho-alpha-D-ribose 1-diphosphate (R04378, EC 2.4.2.7). Catalysed by adenine phosphoribosyltransferase: MUN87_04270.
  Hypoxanthine <=> Adenine. Adenine + H2O <=> Hypoxanthine + Ammonia (R01244, EC 3.5.4.2). Catalysed by adenine deaminase: ade (MUN87_10380), MUN87_17310.
  Hypoxanthine <=> Deoxyinosine. Deoxyinosine + Orthophosphate <=> Hypoxanthine + 2-Deoxy-D-ribose 1-phosphate (R02748, EC 2.4.2.1). Catalysed by purine-nucleoside phosphorylase: MUN87_00390; purine-nucleoside phosphorylase: deoD.
  IMP <=> Hypoxanthine. IMP + Diphosphate <=> Hypoxanthine + 5-Phospho-alpha-D-ribose 1-diphosphate (R01132, EC 2.4.2.8). Catalysed by hypoxanthine phosphoribosyltransferase: hpt.
  IMP <=> GMP. IMP + Ammonia + NADP+ <=> GMP + NADPH + H+ (R01134, EC 1.7.1.7). Catalysed by GMP reductase: guaC (MUN87_06000).
  Dimethylallyl diphosphate <=> tRNA containing 6-isopentenyladenosine. Dimethylallyl diphosphate + tRNA adenine <=> Diphosphate + tRNA containing 6-isopentenyladenosine (R01122, EC 2.5.1.75). Catalysed by tRNA dimethylallyltransferase: miaA (MUN87_01720).
  3-Methyl-2-oxobutanoic acid <=> L-Valine. L-Valine + H2O + NAD+ <=> 3-Methyl-2-oxobutanoic acid + Ammonia + NADH + H+ (R01434, EC 1.4.1.9). Catalysed by leucine dehydrogenase: bcd (MUN87_16815).
  3-Methyl-2-oxobutanoic acid <=> [Dihydrolipoyllysine-residue (2-methylpropanoyl)transferase] S-(2-methylpropanoyl)dihydrolipoyllysine. 3-Methyl-2-oxobutanoic acid + Enzyme N6-(lipoyl)lysine <=> [Dihydrolipoyllysine-residue (2-methylpropanoyl)transferase] S-(2-methylpropanoyl)dihydrolipoyllysine + CO2 (R01701, EC 1.2.4.4). Catalysed by 2-oxoisovalerate dehydrogenase E1 component subunit alpha: MUN87_03345; 2-oxoisovalerate dehydrogenase E1 component subunit beta: MUN87_03340.
  2-Oxobutanoate <=> 2-(alpha-Hydroxypropyl)thiamine diphosphate. 2-Oxobutanoate + Thiamin diphosphate <=> 2-(alpha-Hydroxypropyl)thiamine diphosphate + CO2 (R10996, EC 1.2.4.4). Catalysed by 2-oxoisovalerate dehydrogenase E1 component subunit alpha: MUN87_03345; 2-oxoisovalerate dehydrogenase E1 component subunit beta: MUN87_03340.
  2-(alpha-Hydroxypropyl)thiamine diphosphate <=> Enzyme N6-(S-propyldihydrolipoyl)lysine. 2-(alpha-Hydroxypropyl)thiamine diphosphate + Enzyme N6-(lipoyl)lysine <=> Enzyme N6-(S-propyldihydrolipoyl)lysine + Thiamin diphosphate (R10997, EC 1.2.4.4). Catalysed by 2-oxoisovalerate dehydrogenase E1 component subunit alpha: MUN87_03345; 2-oxoisovalerate dehydrogenase E1 component subunit beta: MUN87_03340.
  (S)-3-Methyl-2-oxopentanoic acid <=> L-Isoleucine. L-Isoleucine + NAD+ + H2O <=> (S)-3-Methyl-2-oxopentanoic acid + Ammonia + NADH + H+ (R02196, EC 1.4.1.9). Catalysed by leucine dehydrogenase: bcd.
  (S)-3-Methyl-2-oxopentanoic acid <=> [Dihydrolipoyllysine-residue (2-methylpropanoyl)transferase] S-(2-methylbutanoyl)dihydrolipoyllysine. (S)-3-Methyl-2-oxopentanoic acid + Enzyme N6-(lipoyl)lysine <=> [Dihydrolipoyllysine-residue (2-methylpropanoyl)transferase] S-(2-methylbutanoyl)dihydrolipoyllysine + CO2 (R04225, EC 1.2.4.4). Catalysed by 2-oxoisovalerate dehydrogenase E1 component subunit alpha: MUN87_03345; 2-oxoisovalerate dehydrogenase E1 component subunit beta: MUN87_03340.
  (S)-2-Methylbutanoyl-CoA <=> [Dihydrolipoyllysine-residue (2-methylpropanoyl)transferase] S-(2-methylbutanoyl)dihydrolipoyllysine. (S)-2-Methylbutanoyl-CoA + Enzyme N6-(dihydrolipoyl)lysine <=> CoA + [Dihydrolipoyllysine-residue (2-methylpropanoyl)transferase] S-(2-methylbutanoyl)dihydrolipoyllysine (R03174, EC 2.3.1.168). Catalysed by 2-oxoisovalerate dehydrogenase E2 component (dihydrolipoyl transacylase): MUN87_03335.
  alpha-D-Glucose <=> D-Fructose (R00878, EC 5.3.1.5). Catalysed by xylose isomerase: xylA (MUN87_21035).
  D-Fructose <=> D-Fructose 6-phosphate. ATP + D-Fructose <=> ADP + D-Fructose 6-phosphate (R00760, EC 2.7.1.4). Catalysed by fructokinase: MUN87_20420.
  D-Fructose 1-phosphate <=> Glycerone phosphate. D-Fructose 1-phosphate <=> Glycerone phosphate + D-Glyceraldehyde (R02568, EC 4.1.2.13). Catalysed by fructose-bisphosphate aldolase, class II: fba, MUN87_12825.
  D-Fructose 1-phosphate <=> D-Fructose 1,6-bisphosphate. ATP + D-Fructose 1-phosphate <=> ADP + D-Fructose 1,6-bisphosphate (R13203, EC 2.7.1.56). Catalysed by 1-phosphofructokinase: pfkB (MUN87_11135).
  D-Mannose <=> D-Mannose 6-phosphate. Protein N(pi)-phospho-L-histidine + D-Mannose <=> Protein histidine + D-Mannose 6-phosphate (R02630, EC 2.7.1.191). Catalysed by mannose PTS system EIIAB component: MUN87_13395; mannose PTS system EIID component: MUN87_13385; mannose PTS system EIIBCA component: MUN87_19745.
  D-Fructose <=> D-Fructose 1-phosphate. Protein N(pi)-phospho-L-histidine + D-Fructose <=> Protein histidine + D-Fructose 1-phosphate (R03232, EC 2.7.1.202). Catalysed by fructose PTS system EIIBC or EIIC component: MUN87_11130.
  alpha-D-Glucose <=> beta-D-Glucose (R01602, EC 5.1.3.3). Catalysed by aldose 1-epimerase: MUN87_10235.
  beta-D-Glucose <=> beta-D-Glucose 6-phosphate. ATP + beta-D-Glucose <=> ADP + beta-D-Glucose 6-phosphate (R01600, EC 2.7.1.2). Catalysed by glucokinase: MUN87_03615.
  alpha-D-Glucose 6-phosphate <=> alpha-D-Glucose. Protein N(pi)-phospho-L-histidine + D-Glucose <=> Protein histidine + alpha-D-Glucose 6-phosphate (R02738, EC 2.7.1.199). Catalysed by sugar PTS system EIIA component: MUN87_07390, MUN87_11925, MUN87_13300, MUN87_13325; maltose/glucose PTS system EIICB component: MUN87_11930, MUN87_13335; glucose PTS system EIICBA or EIICB component: ptsG (MUN87_13995).
  CTP <=> CMP. CTP + H2O <=> CMP + Diphosphate (R00515, EC 3.6.1.-). Catalysed by nucleoside triphosphate pyrophosphatase: MUN87_20040.
  CMP <=> Cytidine. CMP + H2O <=> Cytidine + Orthophosphate (R00511, EC 3.1.3.5). Catalysed by 5'-nucleotidase / UDP-sugar diphosphatase: MUN87_19415.
  Cytidine <=> Uridine. Cytidine + H2O <=> Uridine + Ammonia (R01878, EC 3.5.4.5). Catalysed by cytidine deaminase: MUN87_00395.
  Uracil <=> Cytosine. Cytosine + H2O <=> Uracil + Ammonia (R00974, EC 3.5.4.1). Catalysed by cytosine/creatinine deaminase: MUN87_07910, codA (MUN87_08110), MUN87_11355, MUN87_11360.
  Cytidine <=> Cytosine. Cytidine + Orthophosphate <=> Cytosine + alpha-D-Ribose 1-phosphate (R02296, EC 2.4.2.2). Catalysed by pyrimidine-nucleoside phosphorylase: MUN87_00375, MUN87_03220.
  CMP <=> Cytidine. ATP + Cytidine <=> ADP + CMP (R00513, EC 2.7.1.48). Catalysed by uridine kinase: udk (MUN87_04155).
  CMP <=> Cytidine. UTP + Cytidine <=> UDP + CMP (R00516). Catalysed by uridine kinase: udk.
  CMP <=> Cytidine. GTP + Cytidine <=> GDP + CMP (R00517, EC 2.7.1.48). Catalysed by uridine kinase: udk.
  CMP <=> Cytidine. dATP + Cytidine <=> dADP + CMP (R01548). Catalysed by uridine kinase: udk.
  CMP <=> Cytidine. dGTP + Cytidine <=> dGDP + CMP (R02091). Catalysed by uridine kinase: udk.
  CMP <=> Cytidine. dCTP + Cytidine <=> dCDP + CMP (R02371). Catalysed by uridine kinase: udk.
  CMP <=> Cytidine. dUTP + Cytidine <=> dUDP + CMP (R02372). Catalysed by uridine kinase: udk.
  CDP <=> CMP. ATP + CMP <=> ADP + CDP (R00512, EC 2.7.4.25). Catalysed by CMP/dCMP kinase: cmk (MUN87_03020).
  dCTP <=> dUTP. dCTP + H2O <=> dUTP + Ammonia (R02325, EC 3.5.4.13). Catalysed by dCTP deaminase: dcd (MUN87_18740).
  dUDP <=> dUMP. ATP + dUMP <=> ADP + dUDP (R02098, EC 2.7.4.9). Catalysed by dTMP kinase: tmk.
  dUMP <=> dCMP. dCMP + H2O <=> dUMP + Ammonia (R01663, EC 3.5.4.12). Catalysed by dCMP deaminase: MUN87_03970.
  D-Lysine <=> 6-Amino-2-oxohexanoate. D-Lysine + 2-Oxo acid <=> 6-Amino-2-oxohexanoate + D-Amino acid (R02851, EC 2.6.1.21). Catalysed by D-alanine transaminase: dat.
  L-Serine <=> 5,10-Methylenetetrahydromethanopterin. L-Serine + 5,6,7,8-Tetrahydromethanopterin <=> 5,10-Methylenetetrahydromethanopterin + Glycine + H2O (R09099, EC 2.1.2.1). Catalysed by glycine hydroxymethyltransferase: MUN87_09455.
  Chitin <=> N-Acetyl-D-glucosamine. Chitin + H2O <=> N-Acetyl-D-glucosamine + Chitin (R01206, EC 3.2.1.14). Catalysed by chitinase: MUN87_07370.
  Chitin <=> Chitobiose. Chitin + H2O <=> Chitobiose + Chitin (R02334, EC 3.2.1.14). Catalysed by chitinase: MUN87_07370.
  Chitobiose <=> N-Acetyl-D-glucosamine. Chitobiose + H2O <=> 2 N-Acetyl-D-glucosamine (R00022, EC 3.2.1.52). Catalysed by beta-N-acetylhexosaminidase: nagZ (MUN87_12700); hexosaminidase: MUN87_02570, MUN87_07405.
  Uroporphyrinogen I <=> Coproporphyrinogen I. Uroporphyrinogen I <=> Coproporphyrinogen I + 4 CO2 (R04972, EC 4.1.1.37). Catalysed by uroporphyrinogen decarboxylase: hemE.
  Heme <=> Heme O. Heme + H2O + trans,trans-Farnesyl diphosphate <=> Heme O + Diphosphate (R07411, EC 2.5.1.141). Catalysed by heme o synthase: cyoE (MUN87_00690), cyoE (MUN87_07535).
  Heme O <=> Heme A. Heme O + H2O + 2 Acceptor <=> Heme A + 2 Reduced acceptor (R07412, EC 1.17.99.9). Catalysed by heme a synthase: MUN87_00685.
  Hydroxyproline <=> L-1-Pyrroline-3-hydroxy-5-carboxylate. Hydroxyproline + NAD+ <=> L-1-Pyrroline-3-hydroxy-5-carboxylate + NADH + H+ (R03291, EC 1.5.1.2). Catalysed by pyrroline-5-carboxylate reductase: proC.
  Hydroxyproline <=> L-1-Pyrroline-3-hydroxy-5-carboxylate. Hydroxyproline + NADP+ <=> L-1-Pyrroline-3-hydroxy-5-carboxylate + NADPH + H+ (R03293, EC 1.5.1.2). Catalysed by pyrroline-5-carboxylate reductase: proC.
  alpha-D-Ribose 1-phosphate <=> D-Ribose 5-phosphate (R01057, EC 5.4.2.2, 5.4.2.7). Catalysed by phosphoglucomutase: MUN87_09725; phosphopentomutase: deoB (MUN87_00385), deoB (MUN87_03225).
  UMP <=> UTP. UTP + H2O <=> UMP + Diphosphate (R00662, EC 3.6.1.-). Catalysed by nucleoside triphosphate pyrophosphatase: MUN87_20040.
  UMP <=> Uridine. UMP + H2O <=> Uridine + Orthophosphate (R00963, EC 3.1.3.5). Catalysed by 5'-nucleotidase / UDP-sugar diphosphatase: MUN87_19415.
  UMP <=> Uracil. UMP + Diphosphate <=> Uracil + 5-Phospho-alpha-D-ribose 1-diphosphate (R00966, EC 2.4.2.9). Catalysed by uracil phosphoribosyltransferase: upp (MUN87_09450); pyrimidine operon attenuation protein / uracil phosphoribosyltransferase: pyrR (MUN87_00960).
  UMP <=> Uridine. UTP + Uridine <=> UDP + UMP (R00967). Catalysed by uridine kinase: udk.
  UMP <=> Uridine. GTP + Uridine <=> GDP + UMP (R00968, EC 2.7.1.48). Catalysed by uridine kinase: udk.
  UMP <=> Uridine. ITP + Uridine <=> IDP + UMP (R00970). Catalysed by uridine kinase: udk.
  UMP <=> Uridine. dGTP + Uridine <=> dGDP + UMP (R01880). Catalysed by uridine kinase: udk.
  UMP <=> Uridine. dTTP + Uridine <=> dTDP + UMP (R02097). Catalysed by uridine kinase: udk.
  UMP <=> Uridine. dCTP + Uridine <=> dCDP + UMP (R02327). Catalysed by uridine kinase: udk.
  UMP <=> Uridine. dUTP + Uridine <=> dUDP + UMP (R02332). Catalysed by uridine kinase: udk.
  Thiamin diphosphate <=> Thiamin monophosphate. Thiamin diphosphate + H2O <=> Thiamin monophosphate + Orthophosphate (R00615, EC 3.6.1.-). Catalysed by ribosome biogenesis GTPase / thiamine phosphate phosphatase: rsgA.
  Thiamin diphosphate <=> Thiamin triphosphate. Thiamin diphosphate + ADP <=> Thiamin triphosphate + AMP (R11319, EC 2.7.4.3). Catalysed by adenylate kinase: MUN87_14460.
  Inositol 1-phosphate <=> myo-Inositol. Inositol 1-phosphate + H2O <=> myo-Inositol + Orthophosphate (R01185, EC 3.1.3.25). Catalysed by myo-inositol-1(or 4)-monophosphatase: MUN87_00640.
  D-Tagaturonate <=> D-Fructuronate (R11624, EC 5.1.2.7). Catalysed by tagaturonate epimerase: MUN87_10585.
  Links Menaquinol and Menaquinone. 2 Menaquinol + Oxygen + n H+ <=> 2 Menaquinone + 2 H2O + n H+ (R09492, EC 7.1.1.5). Catalysed by cytochrome aa3-600 menaquinol oxidase subunit II: qoxA (MUN87_07160); cytochrome aa3-600 menaquinol oxidase subunit I: MUN87_05540, qoxB (MUN87_07155); cytochrome aa3-600 menaquinol oxidase subunit III: qoxC (MUN87_07150); cytochrome aa3-600 menaquinol oxidase subunit IV: qoxD (MUN87_07145).
  Menaquinone <=> Menaquinol. Menaquinone + H+ + NADH <=> Menaquinol + NAD+ (R02964, EC 1.6.5.2). Catalysed by NAD(P)H dehydrogenase (quinone): MUN87_18670; NAD(P)H dehydrogenase (quinone): wrbA (MUN87_05935).
  2-Polyprenyl-6-methoxy-1,4-benzoquinone <=> 2-Polyprenyl-3-methyl-6-methoxy-1,4-benzoquinone. 2-Polyprenyl-6-methoxy-1,4-benzoquinone + S-Adenosyl-L-methionine <=> 2-Polyprenyl-3-methyl-6-methoxy-1,4-benzoquinone + S-Adenosyl-L-homocysteine (R08774). Catalysed by demethylmenaquinone methyltransferase / 2-methoxy-6-polyprenyl-1,4-benzoquinol methylase: MUN87_02950.
  Links Ubiquinol and Ubiquinone. 2 Ubiquinol + Oxygen + 4 H+ <=> 2 Ubiquinone + 2 H2O + 4 H+ (R11325, EC 7.1.1.7). Catalysed by cytochrome bd ubiquinol oxidase subunit I: MUN87_17725; cytochrome bd ubiquinol oxidase subunit II: MUN87_17730.
  L-Homocysteine <=> Hydrogen sulfide. L-Homocysteine + H2O <=> Hydrogen sulfide + Ammonia + 2-Oxobutanoate (R01283, EC 4.4.1.2). Catalysed by cystathionine gamma-lyase / homocysteine desulfhydrase: MUN87_07235.
  meso-2,6-Diaminoheptanedioate <=> UDP-N-acetylmuramoyl-L-alanyl-gamma-D-glutamyl-meso-2,6-diaminopimelate. ATP + UDP-N-acetylmuramoyl-L-alanyl-D-glutamate + meso-2,6-Diaminoheptanedioate <=> ADP + Orthophosphate + UDP-N-acetylmuramoyl-L-alanyl-gamma-D-glutamyl-meso-2,6-diaminopimelate (R02788, EC 6.3.2.13). Catalysed by UDP-N-acetylmuramoyl-L-alanyl-D-glutamate--2,6-diaminopimelate ligase: MUN87_00840.
  UDP-N-acetylmuramoyl-L-alanyl-gamma-D-glutamyl-meso-2,6-diaminopimelate <=> UDP-N-acetylmuramoyl-L-alanyl-D-glutamyl-6-carboxy-L-lysyl-D-alanyl-D-alanine. ATP + UDP-N-acetylmuramoyl-L-alanyl-gamma-D-glutamyl-meso-2,6-diaminopimelate + D-Alanyl-D-alanine <=> ADP + Orthophosphate + UDP-N-acetylmuramoyl-L-alanyl-D-glutamyl-6-carboxy-L-lysyl-D-alanyl-D-alanine (R04617, EC 6.3.2.10). Catalysed by UDP-N-acetylmuramoyl-tripeptide--D-alanyl-D-alanine ligase: MUN87_05675.
  UDP-N-acetylmuramoyl-L-alanyl-D-glutamyl-6-carboxy-L-lysyl-D-alanyl-D-alanine <=> Undecaprenyl-diphospho-N-acetylmuramoyl-L-alanyl-D-glutamyl-meso-2,6-diaminopimeloyl-D-alanyl-D-alanine. UDP-N-acetylmuramoyl-L-alanyl-D-glutamyl-6-carboxy-L-lysyl-D-alanyl-D-alanine + di-trans,poly-cis-Undecaprenyl phosphate <=> UMP + Undecaprenyl-diphospho-N-acetylmuramoyl-L-alanyl-D-glutamyl-meso-2,6-diaminopimeloyl-D-alanyl-D-alanine (R05630, EC 2.7.8.13). Catalysed by phospho-N-acetylmuramoyl-pentapeptide-transferase: mraY (MUN87_00845).
  Undecaprenyl-diphospho-N-acetylmuramoyl-L-alanyl-D-glutamyl-meso-2,6-diaminopimeloyl-D-alanyl-D-alanine <=> Undecaprenyl-diphospho-N-acetylmuramoyl-(N-acetylglucosamine)-L-alanyl-D-glutamyl-meso-2,6-diaminopimeloyl-D-alanyl-D-alanine. Undecaprenyl-diphospho-N-acetylmuramoyl-L-alanyl-D-glutamyl-meso-2,6-diaminopimeloyl-D-alanyl-D-alanine + UDP-N-acetyl-alpha-D-glucosamine <=> Undecaprenyl-diphospho-N-acetylmuramoyl-(N-acetylglucosamine)-L-alanyl-D-glutamyl-meso-2,6-diaminopimeloyl-D-alanyl-D-alanine + UDP (R05032, EC 2.4.1.227). Catalysed by UDP-N-acetylglucosamine--N-acetylmuramyl-(pentapeptide) pyrophosphoryl-undecaprenol N-acetylglucosamine transferase: MUN87_07295.
  Sucrose <=> D-Glucose + D-Fructose. Sucrose + H2O <=> D-Fructose + D-Glucose (R00801, EC 3.2.1.20). Catalysed by alpha-glucosidase: MUN87_08060.
  alpha,alpha'-Trehalose 6-phosphate <=> D-Glucose. H2O + alpha,alpha'-Trehalose 6-phosphate <=> D-Glucose + D-Glucose 6-phosphate (R00837, EC 3.2.1.122, 3.2.1.93). Catalysed by trehalose-6-phosphate hydrolase: treC (MUN87_19210); maltose-6'-phosphate glucosidase: MUN87_13330.
  Cellobiose <=> D-Glucose. Cellobiose + H2O <=> 2 D-Glucose (R00306, EC 3.2.1.21). Catalysed by beta-glucosidase: MUN87_05280, MUN87_21110; beta-glucosidase: MUN87_20775.
  Cellulose <=> Cellodextrin. Cellulose + H2O <=> Cellulose + Cellodextrin (R11307, EC 3.2.1.4). Catalysed by endoglucanase: MUN87_07660.
  Cellodextrin <=> Cellobiose. Cellodextrin + (n-2) H2O <=> (n-2) D-Glucose + Cellobiose (R02887, EC 3.2.1.21). Catalysed by beta-glucosidase: MUN87_05280, MUN87_21110; beta-glucosidase: MUN87_20775.
  Cellodextrin <=> Cellobiose (R11308, EC 3.2.1.4). Catalysed by endoglucanase: MUN87_07660.
  beta-D-Glucoside <=> D-Glucose. beta-D-Glucoside + H2O <=> D-Glucose + ROH (R03527, EC 3.2.1.21). Catalysed by beta-glucosidase: MUN87_05280, MUN87_21110; beta-glucosidase: MUN87_20775.
  D-Glucuronolactone <=> D-Glucarate. D-Glucuronolactone + NAD+ + 2 H2O <=> D-Glucarate + NADH + H+ (R02957, EC 1.2.1.3). Catalysed by aldehyde dehydrogenase (NAD+): MUN87_00180, MUN87_08155.
  2,5-Dioxopentanoate <=> 2-Oxoglutarate. 2,5-Dioxopentanoate + NAD+ + H2O <=> 2-Oxoglutarate + NADH + H+ (R11768, EC 1.2.1.-). Catalysed by alpha-ketoglutaric semialdehyde dehydrogenase: MUN87_08835, MUN87_19795.
  L-Xylulose <=> L-Xylulose 1-phosphate. ATP + L-Xylulose <=> ADP + L-Xylulose 1-phosphate (R01902, EC 2.7.1.5). Catalysed by rhamnulokinase: rhaB (MUN87_02335), MUN87_11065.
  L-Arabinose <=> L-Ribulose (R01761, EC 5.3.1.4). Catalysed by L-arabinose isomerase: araA (MUN87_10755).
  O-Succinyl-L-homoserine <=> 2-Oxobutanoate. O-Succinyl-L-homoserine + H2O <=> 2-Oxobutanoate + Succinate + Ammonia (R00999, EC 2.5.1.48). Catalysed by cystathionine gamma-synthase: MUN87_05595.
  O-Succinyl-L-homoserine <=> L-Homocysteine. O-Succinyl-L-homoserine + Hydrogen sulfide <=> L-Homocysteine + Succinate (R01288, EC 2.5.1.48). Catalysed by cystathionine gamma-synthase: MUN87_05595.
  Indole-3-acetaldehyde <=> Indole-3-acetate. Indole-3-acetaldehyde + NAD+ + H2O <=> Indole-3-acetate + NADH + H+ (R02678, EC 1.2.1.3). Catalysed by aldehyde dehydrogenase (NAD+): MUN87_00180, MUN87_08155.
  (Indol-3-yl)acetamide <=> Indole-3-acetate. (Indol-3-yl)acetamide + H2O <=> Indole-3-acetate + Ammonia (R03096, EC 3.5.1.4). Catalysed by amidase: MUN87_15410, MUN87_15840.
  Formylanthranilate <=> Anthranilate. Formylanthranilate + H2O <=> Formate + Anthranilate (R00988, EC 3.5.1.9). Catalysed by arylformamidase: MUN87_17945.
  3-Hydroxyanthranilate <=> Cinnavalininate. 2 3-Hydroxyanthranilate + 4 Oxygen <=> Cinnavalininate + 2 Superoxide + 2 Hydrogen peroxide + 2 H+ (R02670, EC 1.11.1.6). Catalysed by catalase: MUN87_09140, MUN87_11275, MUN87_16095, MUN87_20290.
  Nicotinate D-ribonucleotide <=> Nicotinate. Nicotinate D-ribonucleotide + Diphosphate + ADP + Orthophosphate <=> Nicotinate + 5-Phospho-alpha-D-ribose 1-diphosphate + ATP + H2O + H+ (R01724, EC 6.3.4.21). Catalysed by nicotinate phosphoribosyltransferase: MUN87_15575.
  Nicotinate D-ribonucleotide <=> Nicotinate D-ribonucleoside. Nicotinate D-ribonucleotide + H2O <=> Nicotinate D-ribonucleoside + Orthophosphate (R03346, EC 3.1.3.5). Catalysed by 5'-nucleotidase / UDP-sugar diphosphatase: MUN87_19415.
  Nicotinate D-ribonucleoside <=> Nicotinate. Nicotinate D-ribonucleoside + Orthophosphate <=> Nicotinate + alpha-D-Ribose 1-phosphate + H+ (R02295, EC 2.4.2.1). Catalysed by purine-nucleoside phosphorylase: MUN87_00390; purine-nucleoside phosphorylase: deoD.
  NAD+ <=> NADP+. ATP + NAD+ <=> ADP + NADP+ (R00104, EC 2.7.1.23). Catalysed by NAD+ kinase: MUN87_05230, MUN87_06345.
  dGDP <=> dGTP. dGTP + Pyruvate <=> dGDP + Phosphoenolpyruvate (R01858, EC 2.7.1.40). Catalysed by pyruvate kinase: pyk.
  dGDP <=> dGMP. ATP + dGMP <=> ADP + dGDP (R02090, EC 2.7.4.8). Catalysed by guanylate kinase: gmk.
  dCDP <=> dCMP. ATP + dCMP <=> ADP + dCDP (R01665, EC 2.7.4.25). Catalysed by CMP/dCMP kinase: cmk.
  4-Methyl-2-oxopentanoate <=> L-Leucine. L-Leucine + H2O + NAD+ <=> 4-Methyl-2-oxopentanoate + Ammonia + NADH + H+ (R01088, EC 1.4.1.9). Catalysed by leucine dehydrogenase: bcd.
  Links Enzyme N6-(lipoyl)lysine + 4-Methyl-2-oxopentanoate and [Dihydrolipoyllysine-residue (2-methylpropanoyl)transferase] S-(3-methylbutanoyl)dihydrolipoyllysine. 4-Methyl-2-oxopentanoate + Enzyme N6-(lipoyl)lysine <=> [Dihydrolipoyllysine-residue (2-methylpropanoyl)transferase] S-(3-methylbutanoyl)dihydrolipoyllysine + CO2 (R01702, EC 1.2.4.4). Catalysed by 2-oxoisovalerate dehydrogenase E1 component subunit alpha: MUN87_03345; 2-oxoisovalerate dehydrogenase E1 component subunit beta: MUN87_03340.
  L-Alanine <=> Pyruvate. L-Alanine + NAD+ + H2O <=> Pyruvate + Ammonia + NADH + H+ (R00396, EC 1.4.1.1). Catalysed by alanine dehydrogenase: ald (MUN87_18150), ald (MUN87_19805), ald (MUN87_19820).
  L-Alanine <=> D-Alanine (R00401, EC 5.1.1.1). Catalysed by alanine racemase: alr (MUN87_16510).
  2,3-Dihydroxytoluene <=> 2-Hydroxy-6-keto-2,4-heptadienoate. 2,3-Dihydroxytoluene + Oxygen <=> 2-Hydroxy-6-keto-2,4-heptadienoate (R04089, EC 1.13.11.2). Catalysed by catechol 2,3-dioxygenase: MUN87_17270.
  Formate <=> CO2. Formate + NAD+ <=> H+ + CO2 + NADH (R00519, EC 1.17.1.9). Catalysed by formate dehydrogenase major subunit: fdhF (MUN87_12060).
  4-Guanidinobutanamide <=> 4-Guanidinobutanoate. 4-Guanidinobutanamide + H2O <=> 4-Guanidinobutanoate + Ammonia (R03180, EC 3.5.1.4). Catalysed by amidase: MUN87_15410, MUN87_15840.
  D-Arginine <=> 5-Guanidino-2-oxopentanoate. D-Arginine + 2-Oxo acid <=> 5-Guanidino-2-oxopentanoate + D-Amino acid (R02924, EC 2.6.1.21). Catalysed by D-alanine transaminase: dat.
  Indole <=> L-Tryptophan. L-Serine + Indole <=> L-Tryptophan + H2O (R00674, EC 4.2.1.20). Catalysed by tryptophan synthase alpha chain: trpA; tryptophan synthase beta chain: trpB.
  Pyridoxamine phosphate <=> Pyridoxamine. ATP + Pyridoxamine <=> ADP + Pyridoxamine phosphate (R02493, EC 2.7.1.35). Catalysed by pyridoxine kinase: thiD.
  D-Gluconic acid <=> 6-Phospho-D-gluconate. ATP + D-Gluconic acid <=> ADP + 6-Phospho-D-gluconate (R01737, EC 2.7.1.12). Catalysed by gluconokinase: MUN87_20510.
  O-Phospho-L-serine <=> L-Cysteine. O-Phospho-L-serine + Hydrogen sulfide <=> L-Cysteine + Orthophosphate (R07274, EC 2.5.1.47). Catalysed by cysteine synthase: cysK.
  Thiamine <=> 5-(2-Hydroxyethyl)-4-methylthiazole + 4-Amino-5-hydroxymethyl-2-methylpyrimidine. Thiamine + H2O <=> 4-Amino-5-hydroxymethyl-2-methylpyrimidine + 5-(2-Hydroxyethyl)-4-methylthiazole + H+ (R02133, EC 3.5.99.2). Catalysed by thiaminase (transcriptional activator TenA): tenA (MUN87_16150).
  4-Amino-5-aminomethyl-2-methylpyrimidine <=> 4-Amino-5-hydroxymethyl-2-methylpyrimidine. 4-Amino-5-aminomethyl-2-methylpyrimidine + H2O <=> 4-Amino-5-hydroxymethyl-2-methylpyrimidine + Ammonia (R09993, EC 3.5.99.2). Catalysed by thiaminase (transcriptional activator TenA): tenA.
  Thymine <=> Thymidine. Thymidine + Orthophosphate <=> Thymine + 2-Deoxy-D-ribose 1-phosphate (R01570, EC 2.4.2.2). Catalysed by pyrimidine-nucleoside phosphorylase: MUN87_00375, MUN87_03220.
  Thymidine <=> dTMP. ATP + Thymidine <=> ADP + dTMP (R01567, EC 2.7.1.21). Catalysed by thymidine kinase: MUN87_09515.
  dTTP <=> dTMP. dTTP + H2O <=> dTMP + Diphosphate (R11323, EC 3.6.1.-). Catalysed by nucleoside triphosphate pyrophosphatase: MUN87_20040.
  Thymidine <=> dTMP. dTMP + H2O <=> Thymidine + Orthophosphate (R01569, EC 3.1.3.5). Catalysed by 5'-nucleotidase / UDP-sugar diphosphatase: MUN87_19415.
  Coenzyme F420 <=> Coenzyme F420-3. ATP + Coenzyme F420 + L-Glutamate <=> ADP + Coenzyme F420-3 + Orthophosphate (R09401, EC 6.3.2.32). Catalysed by gamma-F420-2:alpha-L-glutamate ligase: MUN87_17845, MUN87_17850.
  Biotin <=> Biotinyl-5'-AMP. ATP + Biotin <=> Diphosphate + Biotinyl-5'-AMP (R01074, EC 6.3.4.15). Catalysed by BirA family transcriptional regulator, biotin operon repressor / biotin---[acetyl-CoA-carboxylase] ligase: MUN87_02830.
  Biotinyl-5'-AMP <=> Holo-[carboxylase]. Biotinyl-5'-AMP + Apo-[carboxylase] <=> AMP + Holo-[carboxylase] (R05145, EC 6.3.4.15). Catalysed by BirA family transcriptional regulator, biotin operon repressor / biotin---[acetyl-CoA-carboxylase] ligase: MUN87_02830.
  Allantoate <=> (S)-Ureidoglycine. Allantoate + H2O <=> (S)-Ureidoglycine + Ammonia + CO2 (R02423, EC 3.5.3.9). Catalysed by allantoate deiminase: allC (MUN87_11305).
  (S)-Ureidoglycolate <=> Urea. (S)-Ureidoglycolate <=> Glyoxylate + Urea (R00776, EC 4.3.2.3). Catalysed by ureidoglycolate lyase: MUN87_08975.
  Urea <=> HCO3-. Urea + 2 H2O <=> HCO3- + 2 Ammonia (R13420, EC 3.5.1.5). Catalysed by urease subunit alpha: ureC (MUN87_20325); urease subunit beta: MUN87_20320; urease subunit gamma: ureA (MUN87_20315).
  HCO3- <=> CO2. HCO3- + H+ <=> CO2 + H2O (R10092, EC 4.2.1.1). Catalysed by carbonic anhydrase: MUN87_07285.
  (S)-Ureidoglycine <=> Glycine. (S)-Ureidoglycine + Glyoxylate <=> Glycine + Oxalureate (R10908, EC 2.6.1.112). Catalysed by (S)-ureidoglycine---glyoxylate transaminase: MUN87_11310.
  Maltose <=> D-Glucose. Maltose + H2O <=> 2 D-Glucose (R00028, EC 3.2.1.20). Catalysed by alpha-glucosidase: MUN87_08060.
  Tetrahydrobiopterin <=> 7,8-Dihydrobiopterin. Tetrahydrobiopterin + NADP+ <=> 7,8-Dihydrobiopterin + NADPH + H+ (R11765, EC 1.5.1.3). Catalysed by dihydrofolate reductase: MUN87_02690.
  Naringenin <=> Naringenin 7-O-beta-D-glucoside. Naringenin 7-O-beta-D-glucoside + H2O <=> Naringenin + beta-D-Glucose (R13081, EC 3.2.1.21). Catalysed by beta-glucosidase: MUN87_05280, MUN87_21110; beta-glucosidase: MUN87_20775.
  (S)-4-Hydroxymandelonitrile <=> Dhurrin. Dhurrin + H2O <=> (S)-4-Hydroxymandelonitrile + beta-D-Glucose (R10035, EC 3.2.1.21). Catalysed by beta-glucosidase: MUN87_05280, MUN87_21110; beta-glucosidase: MUN87_20775.
  Reduced FMN <=> FMN. Reduced FMN + NADP+ <=> FMN + NADPH + H+ (R05706, EC 1.5.1.38). Catalysed by FMN reductase: MUN87_15020; FMN reductase (NADPH): nfsA (MUN87_17695).
  Molybdoenzyme molybdenum cofactor <=> Guanylyl molybdenum cofactor. Molybdoenzyme molybdenum cofactor + GTP <=> Guanylyl molybdenum cofactor + Diphosphate (R11581, EC 2.7.7.77). Catalysed by molybdenum cofactor guanylyltransferase: MUN87_22205.
  Molybdoenzyme molybdenum cofactor <=> Cytidylyl molybdenum cofactor. Molybdoenzyme molybdenum cofactor + CTP <=> Cytidylyl molybdenum cofactor + Diphosphate (R11582, EC 2.7.7.76). Catalysed by molybdenum cofactor cytidylyltransferase: MUN87_11340.
  5-Oxoproline <=> L-Glutamate. ATP + 5-Oxoproline + 2 H2O <=> ADP + Orthophosphate + L-Glutamate (R00251, EC 3.5.2.9). Catalysed by 5-oxoprolinase (ATP-hydrolysing) subunit A: MUN87_21290.
  Propanoate <=> Propanoyl-CoA. ATP + Propanoate + CoA <=> AMP + Diphosphate + Propanoyl-CoA (R00925, EC 6.2.1.1). Catalysed by acetyl-CoA synthetase: acsA.
  Propanoate <=> Propanoyl phosphate. ATP + Propanoate <=> ADP + Propanoyl phosphate (R01353, EC 2.7.2.1). Catalysed by acetate kinase: MUN87_05210.
  D-Tagatose 6-phosphate <=> D-Tagatose 1,6-bisphosphate. D-Tagatose 6-phosphate + ATP <=> D-Tagatose 1,6-bisphosphate + ADP (R03236, EC 2.7.1.11). Catalysed by 6-phosphofructokinase 1: pfkA, MUN87_12845.
  D-Tagatose 6-phosphate <=> D-Tagatose 1,6-bisphosphate. CTP + D-Tagatose 6-phosphate <=> CDP + D-Tagatose 1,6-bisphosphate (R03237, EC 2.7.1.11). Catalysed by 6-phosphofructokinase 1: pfkA, MUN87_12845.
  D-Tagatose 6-phosphate <=> D-Tagatose 1,6-bisphosphate. UTP + D-Tagatose 6-phosphate <=> UDP + D-Tagatose 1,6-bisphosphate (R03238, EC 2.7.1.11). Catalysed by 6-phosphofructokinase 1: pfkA, MUN87_12845.
  D-Tagatose 6-phosphate <=> D-Tagatose 1,6-bisphosphate. ITP + D-Tagatose 6-phosphate <=> IDP + D-Tagatose 1,6-bisphosphate (R03239, EC 2.7.1.11). Catalysed by 6-phosphofructokinase 1: pfkA, MUN87_12845.
  myo-Inositol 4-phosphate <=> myo-Inositol. myo-Inositol 4-phosphate + H2O <=> myo-Inositol + Orthophosphate (R01186, EC 3.1.3.25). Catalysed by myo-inositol-1(or 4)-monophosphatase: MUN87_00640.
  Glycerone <=> Glycerone phosphate. Phosphoenolpyruvate + Glycerone <=> Pyruvate + Glycerone phosphate (R01012, EC 2.7.1.121). Catalysed by phosphoenolpyruvate---glycerone phosphotransferase subunit DhaK: dhaK (MUN87_20905); phosphoenolpyruvate---glycerone phosphotransferase subunit DhaL: dhaL (MUN87_20910); phosphoenolpyruvate---glycerone phosphotransferase subunit DhaM: MUN87_20915.
  4-Aminobutyraldehyde <=> 4-Aminobutanoate. 4-Aminobutyraldehyde + NADP+ + H2O <=> 4-Aminobutanoate + NADPH + H+ (R01986, EC 1.2.1.3). Catalysed by aldehyde dehydrogenase (NAD+): MUN87_00180, MUN87_08155.
  4-Aminobutyraldehyde <=> 4-Aminobutanoate. 4-Aminobutyraldehyde + NAD+ + H2O <=> 4-Aminobutanoate + NADH + H+ (R02549, EC 1.2.1.3). Catalysed by aldehyde dehydrogenase (NAD+): MUN87_00180, MUN87_08155.
  Putrescine <=> N-Acetylputrescine. Acetyl-CoA + Putrescine <=> CoA + N-Acetylputrescine (R01154, EC 2.3.1.57). Catalysed by diamine N-acetyltransferase: MUN87_18965.
  5-Hydroxy-N-formylkynurenine <=> 5-Hydroxykynurenine. 5-Hydroxy-N-formylkynurenine + H2O <=> 5-Hydroxykynurenine + Formate (R04911, EC 3.5.1.9). Catalysed by arylformamidase: MUN87_17945.
  Creatinine <=> Creatine. Creatinine + H2O <=> Creatine (R01884, EC 3.5.2.10). Catalysed by creatinine amidohydrolase: MUN87_11385.
  Creatinine <=> N-Methylhydantoin. Creatinine + H2O <=> N-Methylhydantoin + Ammonia (R02922, EC 3.5.4.21). Catalysed by cytosine/creatinine deaminase: MUN87_07910, codA, MUN87_11355, MUN87_11360.
  3'-Phosphoadenylyl sulfate <=> Adenylyl sulfate. 3'-Phosphoadenylyl sulfate + H2O <=> Adenylyl sulfate + Orthophosphate (R00508, EC 3.1.3.7). Catalysed by 3'(2'), 5'-bisphosphate nucleotidase: cysQ (MUN87_07860), cysQ (MUN87_09030).
  Parapyruvate <=> Pyruvate. Parapyruvate <=> 2 Pyruvate (R00008, EC 4.1.3.17). Catalysed by 4-hydroxy-4-methyl-2-oxoglutarate aldolase: MUN87_08825, MUN87_08855.
  D-Galactose <=> D-Tagatose (R13545, EC 5.3.1.4). Catalysed by L-arabinose isomerase: araA.
  Arabinan <=> L-Arabinose. Arabinan + H2O <=> Arabinan + L-Arabinose (R01762, EC 3.2.1.55). Catalysed by alpha-L-arabinofuranosidase: MUN87_10710, MUN87_10720.
  Lactose <=> alpha-D-Glucose + D-Galactose. Lactose + H2O <=> alpha-D-Glucose + D-Galactose (R01678, EC 3.2.1.23). Catalysed by beta-galactosidase: MUN87_05825, MUN87_12100, MUN87_21105, MUN87_21250; evolved beta-galactosidase subunit alpha: MUN87_10240.
  Raffinose <=> Sucrose. Raffinose + H2O <=> D-Galactose + Sucrose (R01103, EC 3.2.1.22). Catalysed by alpha-galactosidase: MUN87_10065; alpha-galactosidase: MUN87_10060, MUN87_20700.
  Melibiose <=> D-Glucose. Melibiose + H2O <=> D-Galactose + D-Glucose (R01101, EC 3.2.1.22). Catalysed by alpha-galactosidase: MUN87_10065; alpha-galactosidase: MUN87_10060, MUN87_20700.
  D-Gal alpha 1->6D-Gal alpha 1->6D-Glucose <=> D-Galactose. D-Gal alpha 1->6D-Gal alpha 1->6D-Glucose + H2O <=> D-Galactose + Melibiose (R05549, EC 3.2.1.22). Catalysed by alpha-galactosidase: MUN87_10065; alpha-galactosidase: MUN87_10060, MUN87_20700.
  Raffinose <=> Stachyose. Stachyose + H2O <=> Raffinose + D-Galactose (R03634, EC 3.2.1.22). Catalysed by alpha-galactosidase: MUN87_10065; alpha-galactosidase: MUN87_10060, MUN87_20700.
  sn-Glycerol 3-phosphate <=> Glycerone phosphate. sn-Glycerol 3-phosphate + NAD+ <=> Glycerone phosphate + NADH + H+ (R00842, EC 1.1.1.94). Catalysed by glycerol-3-phosphate dehydrogenase (NAD(P)+): MUN87_02985.
  sn-Glycerol 3-phosphate <=> Glycerone phosphate. sn-Glycerol 3-phosphate + NADP+ <=> Glycerone phosphate + NADPH + H+ (R00844, EC 1.1.1.94). Catalysed by glycerol-3-phosphate dehydrogenase (NAD(P)+): MUN87_02985.
  sn-Glycerol 3-phosphate <=> Glycerol. ATP + Glycerol <=> ADP + sn-Glycerol 3-phosphate (R00847, EC 2.7.1.30). Catalysed by glycerol kinase: glpK (MUN87_20895).
  sn-Glycerol 3-phosphate <=> Glycerone phosphate. sn-Glycerol 3-phosphate + FAD <=> Glycerone phosphate + FADH2 (R00848, EC 1.1.5.3). Catalysed by glycerol-3-phosphate dehydrogenase: MUN87_20900.
  sn-Glycerol 3-phosphate <=> 1-Acyl-sn-glycerol 3-phosphate. Acyl phosphate + sn-Glycerol 3-phosphate <=> 1-Acyl-sn-glycerol 3-phosphate + Orthophosphate (R12241, EC 2.3.1.275). Catalysed by acyl phosphate:glycerol-3-phosphate acyltransferase: plsY (MUN87_02125).
  1,2-Diacyl-sn-glycerol <=> Phosphatidate. ATP + 1,2-Diacyl-sn-glycerol <=> ADP + Phosphatidate (R02240, EC 2.7.1.107). Catalysed by diacylglycerol kinase (ATP): MUN87_17380.
